1262828.0 (lanl/friendlyNets): Exchange and demand reactions
Organism: Clostridium sp. CAG:62
82 reactions.

Boundary reactions, extracellular space, both ways: Pb; L-alanylglycine; ala-L-Thr-L; ala-L-glu-L; Salicin; L-Proline; Na+; Cd2+; GLUM; D-Fructose; L-Glutamate; H+; Ca2+; Cu2+; L-Leucine; D-Mannitol; Cys-Gly; NH3; L-Arginine; Ornithine; Maltose; K+; Nicotinamide ribonucleotide; Gly-Met; Phosphate; ala-L-asp-L; Sucrose; Melibiose; Dulcose; Gly-Phe; Spermidine; N-Acetyl-D-glucosamine; Gly-Cys; Ursin; Putrescine; XAN; Gly-Gln; Sorbitol; D-Mannose; Fe2+; Gly-Tyr; Sulfate; Co2+; Hg2+; Ala-Leu; gly-asp-L; D-Glucose; TRHL; gly-pro-L; Mg; H2S2O3; Gly-Leu; L-Isoleucine; BIOT; gly-glu-L; Ala-Gln; Uracil; met-L-ala-L; L-Valine; gly-asn-L; Ala-His; Cl-; H2O; fe3; O2; CO2.

Boundary reactions, cytosol, leaves the system: Biomass; glycogen(n-1); S-Adenosyl-4-methylthio-2-oxobutanoate.

Boundary reactions, extracellular space, enters the system: L-Lysine; Thiamin; Mn2+; Deoxyadenosine; Folate; Riboflavin; AMP; Zn2+; CoA; 8-Amino-7-oxononanoate; Heme; 1,2-Diacyl-sn-glycerol dioctadecanoyl.

Boundary reactions, extracellular space, leaves the system: 7-8-Diaminononanoate.